aerobic respiration I (cytochrome c) in an organism or community that the file does not name
Subsystem of agita_genomic (mishakula-group/Dechloromonas_agitata_GSM), a genome-scale metabolic model of an organism or community that the file does not name. It holds 24 reactions and 14 genes.

reaction | equation | compartment | EC | gene rule | PMID
rxn12750_c0: ubiquinol---cytochrome-c reductase | 2 Cytochrome c3+-e0 [extracellular] + Ubiquinol-8-e0 [extracellular] => 2 H+-c0 [cytosol] + 2 Cytochrome c2+-e0 [extracellular] + Ubiquinone-8-e0 [extracellular] | several | 7.1.1.8, 1.10.2.2 | NZ_KI912532_1_1839419_1840012 or NZ_KI912532_1_1840082_1841311 or NZ_KI912532_1_2366740_2366252 | -
rxn00058_c0: Ferrocytochrome-c:oxygen oxidoreductase | 4 H+-c0 + O2-c0 + 4 Cytochrome c2+-c0 => 2 H2O-c0 + 4 Cytochrome c3+-c0 | cytosol | 1.9.3.1 | NZ_KI912532_1_220454_219897 and NZ_KI912532_1_221964_220603 | -
rxn06106_c0: Ubiquinol:ferricytochrome-c oxidoreductase | 2 Cytochrome c3+-c0 + QH2 => 2 H+-c0 + 2 Cytochrome c2+-c0 + Q | cytosol | 7.1.1.8, 1.10.2.2 | NZ_KI912532_1_1839419_1840012 or NZ_KI912532_1_1840082_1841311 or NZ_KI912532_1_2366740_2366252 | -
rxn06108_c0: NADH:ubiquinone oxidoreductase | H+-c0 + NADH-c0 + Q => NAD-c0 + QH2 | cytosol | 7.1.1.2, 1.6.5.3 | (NZ_KI912532_1_10857_9613 and NZ_KI912532_1_15520_14618 and (NZ_KI912532_1_19305_18073 or NZ_KI912532_1_1936766_1938547)) or NZ_KI912532_1_1668323_1666776 | -
rxn08972_c0: NADH dehydrogenase (ubiquinone-8 & 3 protons) (periplasm) | 5 H+-c0 [cytosol] + NADH-c0 [cytosol] + Ubiquinone-8-c0 [cytosol] <=> NAD-c0 [cytosol] + 4 H+-e0 [extracellular] + Ubiquinol-8-c0 [cytosol] | several | 7.1.1.2, 1.6.5.3 | NZ_KI912532_1_1668323_1666776 | -
rxn08973_c0: NADH dehydrogenase (menaquinone-8 & 3 protons) (periplasm) | NAD-c0 [cytosol] + 3 H+-e0 [extracellular] + Menaquinol 8-c0 [cytosol] => 4 H+-c0 [cytosol] + NADH-c0 [cytosol] + Menaquinone 8-c0 [cytosol] | several | 7.1.1.2, 1.6.5.3 | NZ_KI912532_1_1668323_1666776 | -
rxn05747_c0: quinone reductase | H+-c0 + NADH-c0 + Menaquinone 7-c0 => NAD-c0 + mql7 | cytosol | 7.1.1.2, 1.6.5.3 | NZ_KI912532_1_1668323_1666776 | -
rxn10044_c0: cytochrome-c reductase (menaquinol 7: 3 protons) | H+-c0 [cytosol] + 2 Cytochrome c3+-c0 [cytosol] + mql7 [cytosol] <=> 2 Cytochrome c2+-c0 [cytosol] + 3 H+-e0 [extracellular] + Menaquinone 7-c0 [cytosol] | several | 7.1.1.8, 1.10.2.2 | NZ_KI912532_1_1839419_1840012 or NZ_KI912532_1_1840082_1841311 or NZ_KI912532_1_2366740_2366252 | -
rxn08974_c0: NADH dehydrogenase (demethylmenaquinone-8 & 3 protons) (periplasm) | NAD-c0 [cytosol] + 3 H+-e0 [extracellular] + 2-Demethylmenaquinol 8-c0 [cytosol] => 4 H+-c0 [cytosol] + NADH-c0 [cytosol] + 2-Demethylmenaquinone 8-c0 [cytosol] | several | 7.1.1.2, 1.6.5.3 | NZ_KI912532_1_1668323_1666776 | -
rxn08976_c0: quinone reductase | H+-c0 + NADH-c0 + 2-Demethylmenaquinone 8-c0 => NAD-c0 + 2-Demethylmenaquinol 8-c0 | cytosol | 7.1.1.2, 1.6.5.3 | NZ_KI912532_1_1668323_1666776 | -
rxn08528_c0: fumarate reductase | Fumarate-c0 + 2-Demethylmenaquinol 8-c0 => Succinate-c0 + 2-Demethylmenaquinone 8-c0 | cytosol | 1.3.5.1 | NZ_KI912532_1_2236645_2238426 or NZ_KI912532_1_2238457_2239143 or NZ_KI912532_1_3283462_3284115 or NZ_KI912532_1_3284198_3286096 | -
rxn10124_c0: NADH dehydrogenase (demethylmenaquinone-8 & 2.8 protons) | 3.8 H+-c0 [cytosol] + NADH-c0 [cytosol] + 2-Demethylmenaquinone 8-c0 [cytosol] => NAD-c0 [cytosol] + 2.8 H+-e0 [extracellular] + 2-Demethylmenaquinol 8-c0 [cytosol] | several | 7.1.1.2, 1.6.5.3 | NZ_KI912532_1_1668323_1666776 | -
rxn13729_c0: NADH dehydrogenase (methylmenaquinone-7 & 4 protons) | 5 H+-c0 [cytosol] + NADH-c0 [cytosol] + methylmenaquinone 7 [cytosol] <=> NAD-c0 [cytosol] + 4 H+-e0 [extracellular] + methymenaquinol 7 [cytosol] | several | 7.1.1.2, 1.6.5.3 | NZ_KI912532_1_1668323_1666776 | -
rxn09272_c0: fumarate reductase complex (i.e. FRD, involved in anaerobic respiration, repressed in aerobic respiration) | Succinate-c0 + Ubiquinone-8-c0 => Fumarate-c0 + Ubiquinol-8-c0 | cytosol | 1.3.5.1 | NZ_KI912532_1_2236645_2238426 or NZ_KI912532_1_2238457_2239143 or NZ_KI912532_1_3283462_3284115 or NZ_KI912532_1_3284198_3286096 | -
rxn08527_c0: fumarate reductase | Fumarate-c0 + Menaquinol 8-c0 => Succinate-c0 + Menaquinone 8-c0 | cytosol | 1.3.5.1 | NZ_KI912532_1_2236645_2238426 or NZ_KI912532_1_2238457_2239143 or NZ_KI912532_1_3283462_3284115 or NZ_KI912532_1_3284198_3286096 | -
rxn08971_c0: NADH dehydrogenase (menaquinone-8 & 0 protons) | H+-c0 + NADH-c0 + Menaquinone 8-c0 => NAD-c0 + Menaquinol 8-c0 | cytosol | 7.1.1.2, 1.6.5.3 | NZ_KI912532_1_1668323_1666776 | -
rxn10123_c0: NADH dehydrogenase (menaquinone-8 & 2 protons) | 3 H+-c0 [cytosol] + NADH-c0 [cytosol] + Menaquinone 8-c0 [cytosol] => NAD-c0 [cytosol] + 2 H+-e0 [extracellular] + Menaquinol 8-c0 [cytosol] | several | 7.1.1.2, 1.6.5.3 | NZ_KI912532_1_1668323_1666776 | -
rxn09417_c0: Succinic dehydrogenase | Succinate-c0 + Ubiquinone-6-c0 => Fumarate-c0 + Ubiquinol-6-c0 | cytosol | 1.3.5.1 | NZ_KI912532_1_2236645_2238426 or NZ_KI912532_1_2238457_2239143 or NZ_KI912532_1_3283462_3284115 or NZ_KI912532_1_3284198_3286096 | -
rxn13706_c0: succinate dehydrogenase (menaquinol 7:0 proton) | Fumarate-c0 [cytosol] + mql7 [extracellular] <=> Succinate-c0 [cytosol] + Menaquinone 7-e0 [extracellular] | several | 1.3.5.1 | NZ_KI912532_1_2236645_2238426 or NZ_KI912532_1_2238457_2239143 or NZ_KI912532_1_3283462_3284115 or NZ_KI912532_1_3284198_3286096 | -
rxn13707_c0: succinate dehydrogenase (methylmenaquinol 7: 0proton) | Fumarate-c0 [cytosol] + methymenaquinol 7 [extracellular] => Succinate-c0 [cytosol] + methylmenaquinone 7 [extracellular] | several | 1.3.5.1 | NZ_KI912532_1_2236645_2238426 or NZ_KI912532_1_2238457_2239143 or NZ_KI912532_1_3283462_3284115 or NZ_KI912532_1_3284198_3286096 | -
rxn08975_c0: dihydronicotinamide adenine dinucleotide-coenzyme Q reductase | H+-c0 + NADH-c0 + Ubiquinone-8-c0 => NAD-c0 + Ubiquinol-8-c0 | cytosol | 7.1.1.2, 1.6.5.3 | NZ_KI912532_1_1668323_1666776 | -
rxn09523_c0: Complex I dehydrogenase | H+-c0 + NADH-c0 + Ubiquinone-6-c0 => NAD-c0 + Ubiquinol-6-c0 | cytosol | 7.1.1.2, 1.6.5.3 | NZ_KI912532_1_1668323_1666776 | -
rxn13727_c0: NADH dehydrogenase (menaquinone-7 & 4 protons) | 5 H+-c0 [cytosol] + NADH-c0 [cytosol] + Menaquinone 7-c0 [cytosol] => NAD-c0 [cytosol] + 4 H+-e0 [extracellular] + mql7 [cytosol] | several | 7.1.1.2, 1.6.5.3 | NZ_KI912532_1_1668323_1666776 | -
rxn13689_c0: cytochrome-c reductase (ubiquinol8: 4 protons translocated) | 2 Cytochrome c3+-c0 [cytosol] + Ubiquinol-8-c0 [cytosol] => 2 Cytochrome c2+-c0 [cytosol] + 2 H+-e0 [extracellular] + Ubiquinone-8-c0 [cytosol] | several | 7.1.1.8, 1.10.2.2 | NZ_KI912532_1_1839419_1840012 or NZ_KI912532_1_1840082_1841311 or NZ_KI912532_1_2366740_2366252 | -